Ascorbate and aldarate metabolism - Microbulbifer sp. CNSA002
KEGG pathway mcns00053
Organism: Microbulbifer sp. CNSA002 (Prokaryotes > Bacteria > other Gammaproteobacteria > Microbulbifer)
Genes are placed on KEGG's reference pathway by orthology. The organism may not use every step.
Only part of this genome's gene assignments is listed here.
Class: Metabolism > Carbohydrate metabolism

Reactions
  UDP-glucose => UDP-glucuronate. UDP-glucose + H2O + 2 NAD+ <=> UDP-glucuronate + 2 NADH + 2 H+ (R00286, EC 1.1.1.22). Catalysed by UDPglucose 6-dehydrogenase: ACG1BZ_21180.
  L-Gulonate <=> L-Gulono-1,4-lactone. L-Gulono-1,4-lactone + H2O <=> L-Gulonate (R02933, EC 3.1.1.17). Catalysed by gluconolactonase: ACG1BZ_09195, ACG1BZ_12545, ACG1BZ_12580.
  D-Glucuronolactone <=> D-Glucarate. D-Glucuronolactone + NAD+ + 2 H2O <=> D-Glucarate + NADH + H+ (R02957, EC 1.2.1.3). Catalysed by aldehyde dehydrogenase (NAD+): ACG1BZ_05380, ACG1BZ_07180.
  2,5-Dioxopentanoate <=> 2-Oxoglutarate. 2,5-Dioxopentanoate + NADP+ + H2O <=> 2-Oxoglutarate + NADPH + H+ (R00264, EC 1.2.1.3). Catalysed by aldehyde dehydrogenase (NAD+): ACG1BZ_05380, ACG1BZ_07180.
